Pathway: Degradation of aromatic compounds - Amycolatopsis methanolica
KEGG pathway amq01220
Organism: Amycolatopsis methanolica (Prokaryotes > Bacteria > Actinomycetota > Amycolatopsis)
The steps and any description are KEGG's general ones. This genome's genes are matched to them by orthology.
Class: Pathway map

Catechol meta-cleavage, catechol => acetyl-CoA / 4-methylcatechol => propanoyl-CoA (module M00569, complete in this genome)
1. Catechol => 2-Hydroxymuconate semialdehyde. Catechol + Oxygen <=> 2-Hydroxymuconate semialdehyde (R00816, EC 1.13.11.2). Catalysed by catechol 2,3-dioxygenase: AMETH_1853.
2. 2-Hydroxymuconate semialdehyde => 2-Hydroxymuconate. Reaction R02762. No gene is listed for this step.
3. 2-Hydroxymuconate <=> gamma-Oxalocrotonate (R03966, EC 5.3.2.6). Catalysed by 4-oxalocrotonate tautomerase: AMETH_2238.
4. gamma-Oxalocrotonate => 2-Hydroxy-2,4-pentadienoate. gamma-Oxalocrotonate <=> 2-Hydroxy-2,4-pentadienoate + CO2 (R02602, EC 4.1.1.77). Catalysed by 2-oxo-3-hexenedioate decarboxylase: AMETH_5437.
* Alternative to steps 2-4: 2-Hydroxymuconate semialdehyde => 2-Hydroxy-2,4-pentadienoate. 2-Hydroxy-2,4-pentadienoate + Formate <=> 2-Hydroxymuconate semialdehyde + H2O (R02604, EC 3.7.1.9). Catalysed by 2-hydroxymuconate-semialdehyde hydrolase: mhpC (AMETH_2411).
5. 2-Hydroxy-2,4-pentadienoate => 4-Hydroxy-2-oxopentanoate. 2-Hydroxy-2,4-pentadienoate + H2O <=> 4-Hydroxy-2-oxopentanoate (R02601, EC 4.2.1.80). Catalysed by 2-keto-4-pentenoate hydratase: AMETH_5436.
6. 4-Hydroxy-2-oxopentanoate => Pyruvate + Acetaldehyde. Acetaldehyde + Pyruvate <=> 4-Hydroxy-2-oxopentanoate (R00750, EC 4.1.3.39). Catalysed by 4-hydroxy 2-oxovalerate aldolase: mhpE (AMETH_2976).
7. Acetaldehyde => Acetyl-CoA. Acetaldehyde + CoA + NAD+ <=> Acetyl-CoA + NADH + H+ (R00228, EC 1.2.1.10). Catalysed by acetaldehyde dehydrogenase: mhpF (AMETH_2975).
8. New starting compound: 4-Methylcatechol => 2-Hydroxy-5-methyl-cis,cis-muconic semialdehyde. 4-Methylcatechol + Oxygen <=> 2-Hydroxy-5-methyl-cis,cis-muconic semialdehyde (R05295, EC 1.13.11.2). Catalysed by catechol 2,3-dioxygenase: AMETH_1853.
9. 2-Hydroxy-5-methyl-cis,cis-muconic semialdehyde => 2-Hydroxy-5-methyl-cis,cis-muconate. Reaction R05353. No gene is listed for this step.
10. 2-Hydroxy-5-methyl-cis,cis-muconate <=> 2-Oxo-5-methyl-cis-muconate (R05389, EC 5.3.2.6). Catalysed by 4-oxalocrotonate tautomerase: AMETH_2238.
11. 2-Oxo-5-methyl-cis-muconate => 2-Hydroxy-cis-hex-2,4-dienoate. 2-Oxo-5-methyl-cis-muconate <=> 2-Hydroxy-cis-hex-2,4-dienoate + CO2 (R05374, EC 4.1.1.77). Catalysed by 2-oxo-3-hexenedioate decarboxylase: AMETH_5437.
* Alternative to steps 9-11: 2-Hydroxy-5-methyl-cis,cis-muconic semialdehyde => 2-Hydroxy-cis-hex-2,4-dienoate. 2-Hydroxy-5-methyl-cis,cis-muconic semialdehyde + H2O <=> Formate + 2-Hydroxy-cis-hex-2,4-dienoate (R05865, EC 3.7.1.9). Catalysed by 2-hydroxymuconate-semialdehyde hydrolase: mhpC.
12. 2-Hydroxy-cis-hex-2,4-dienoate => 4-Hydroxy-2-oxohexanoic acid. Reaction R05864. No gene is listed for this step.
13. 4-Hydroxy-2-oxohexanoic acid => Pyruvate + Propanal. Reaction R05298. No gene is listed for this step.
14. Propanal => Propanoyl-CoA. Reaction R09097. No gene is listed for this step.

Trans-cinnamate degradation, trans-cinnamate => acetyl-CoA (module M00545, complete in this genome)
1. trans-Cinnamate => cis-3-(3-Carboxyethenyl)-3,5-cyclohexadiene-1,2-diol. trans-Cinnamate + Oxygen + NADH + H+ <=> cis-3-(3-Carboxyethenyl)-3,5-cyclohexadiene-1,2-diol + NAD+ (R06783, EC 1.14.12.19). Catalysed by 3-phenylpropionate/trans-cinnamate dioxygenase ferredoxin reductase component: hcaD (AMETH_0220), AMETH_3239, hcaD (AMETH_4495), fprD (AMETH_5363), AMETH_6105; 3-phenylpropionate/trans-cinnamate dioxygenase ferredoxin component: hcaC2 (AMETH_4494).
2. cis-3-(3-Carboxyethenyl)-3,5-cyclohexadiene-1,2-diol => trans-2,3-Dihydroxycinnamate. Reaction R06785. No gene is listed for this step.
3. From the substrate of step 1: trans-Cinnamate => trans-3-Hydroxycinnamate. Reaction R06781. No gene is listed for this step.
4. trans-3-Hydroxycinnamate => trans-2,3-Dihydroxycinnamate. trans-3-Hydroxycinnamate + Oxygen + NADH + H+ <=> trans-2,3-Dihydroxycinnamate + H2O + NAD+ (R06787, EC 1.14.13.127). Catalysed by 3-(3-hydroxy-phenyl)propionate hydroxylase: AMETH_4196.
5. trans-2,3-Dihydroxycinnamate => 2-Hydroxy-6-ketononatrienedioate. trans-2,3-Dihydroxycinnamate + Oxygen <=> 2-Hydroxy-6-ketononatrienedioate (R06788, EC 1.13.11.16). Catalysed by 2,3-dihydroxyphenylpropionate 1,2-dioxygenase: mhpB (AMETH_1850), mhpB (AMETH_2409), mhpB (AMETH_4604).
6. 2-Hydroxy-6-ketononatrienedioate => 2-Hydroxy-2,4-pentadienoate. 2-Hydroxy-6-ketononatrienedioate + H2O <=> 2-Hydroxy-2,4-pentadienoate + Fumarate (R06789, EC 3.7.1.14). Catalysed by 2-hydroxy-6-oxonona-2,4-dienedioate hydrolase: AMETH_1183, mhpC (AMETH_1857).
7. 2-Hydroxy-2,4-pentadienoate => 4-Hydroxy-2-oxopentanoate. Reaction R02601 (AMETH_5436), as in step 5 of module M00569.
8. 4-Hydroxy-2-oxopentanoate => Acetaldehyde. Reaction R00750 (mhpE), as in step 6 of module M00569.
9. Acetaldehyde => Acetyl-CoA. Reaction R00228 (mhpF), as in step 7 of module M00569.

Catechol ortho-cleavage, catechol => 3-oxoadipate (module M00568, complete in this genome)
1. Catechol => cis,cis-Muconate. Catechol + Oxygen <=> cis,cis-Muconate (R00817, EC 1.13.11.1). Catalysed by catechol 1,2-dioxygenase: catA (AMETH_2175).
2. cis,cis-Muconate <=> (S)-5-Oxo-2,5-dihydrofuran-2-acetate (R06989, EC 5.5.1.1). Catalysed by muconate cycloisomerase: menC (AMETH_6116).
3. (S)-5-Oxo-2,5-dihydrofuran-2-acetate <=> 2-Oxo-2,3-dihydrofuran-5-acetate (R06990, EC 5.3.3.4). Catalysed by muconolactone D-isomerase: catC (AMETH_2174).
4. 2-Oxo-2,3-dihydrofuran-5-acetate => 3-Oxoadipate. 2-Oxo-2,3-dihydrofuran-5-acetate + H2O <=> 3-Oxoadipate (R02991, EC 3.1.1.24). Catalysed by 3-oxoadipate enol-lactonase: catD2 (AMETH_1613), AMETH_1814, pcaD (AMETH_5392).

Benzoate degradation, benzoate => catechol / methylbenzoate => methylcatechol (module M00551, partly present)
1. Benzoate => (1R,6S)-1,6-Dihydroxycyclohexa-2,4-diene-1-carboxylate. Benzoate + NADH + H+ + Oxygen <=> (1R,6S)-1,6-Dihydroxycyclohexa-2,4-diene-1-carboxylate + NAD+ (R05621, EC 1.14.12.10). Catalysed by benzoate/toluate 1,2-dioxygenase subunit alpha: benA (AMETH_2178); benzoate/toluate 1,2-dioxygenase subunit beta: benB (AMETH_2179); benzoate/toluate 1,2-dioxygenase reductase component: AMETH_2180.
2. (1R,6S)-1,6-Dihydroxycyclohexa-2,4-diene-1-carboxylate => Catechol. Reaction R00813. No gene is listed for this step.
3. New starting compound: Toluate => cis-1,2-Dihydroxy-4-methylcyclohexa-3,5-diene-1-carboxylate. Toluate + Oxygen + NADH + H+ <=> cis-1,2-Dihydroxy-4-methylcyclohexa-3,5-diene-1-carboxylate + NAD+ (R05290, EC 1.14.12.-). Catalysed by benzoate/toluate 1,2-dioxygenase subunit alpha: benA; benzoate/toluate 1,2-dioxygenase subunit beta: benB; benzoate/toluate 1,2-dioxygenase reductase component: AMETH_2180.
4. cis-1,2-Dihydroxy-4-methylcyclohexa-3,5-diene-1-carboxylate => 4-Methylcatechol. Reaction R05292. No gene is listed for this step.
5. New starting compound: o-Toluate => 1,2-Dihydroxy-6-methylcyclohexa-3,5-dienecarboxylate. o-Toluate + Oxygen + NADH + H+ <=> 1,2-Dihydroxy-6-methylcyclohexa-3,5-dienecarboxylate + NAD+ (R05428, EC 1.14.12.-). Catalysed by benzoate/toluate 1,2-dioxygenase subunit alpha: benA; benzoate/toluate 1,2-dioxygenase subunit beta: benB; benzoate/toluate 1,2-dioxygenase reductase component: AMETH_2180.
6. 1,2-Dihydroxy-6-methylcyclohexa-3,5-dienecarboxylate => 2,3-Dihydroxytoluene. Reaction R05314. No gene is listed for this step.
7. New starting compound: m-Methylbenzoate => 1,6-Dihydroxy-5-methylcyclohexa-2,4-dienecarboxylate. m-Methylbenzoate + NADH + Oxygen + H+ <=> 1,6-Dihydroxy-5-methylcyclohexa-2,4-dienecarboxylate + NAD+ (R05665, EC 1.14.12.-). Catalysed by benzoate/toluate 1,2-dioxygenase subunit alpha: benA; benzoate/toluate 1,2-dioxygenase subunit beta: benB; benzoate/toluate 1,2-dioxygenase reductase component: AMETH_2180.
8. 1,6-Dihydroxy-5-methylcyclohexa-2,4-dienecarboxylate => 2,3-Dihydroxytoluene. Reaction R05309. No gene is listed for this step.

Toluene degradation, toluene => benzoate (module M00538, partly present)
1. Toluene => Benzyl alcohol. Benzyl alcohol + 2 Oxidized ferredoxin + H2O <=> Toluene + Oxygen + 2 Reduced ferredoxin + 2 H+ (R02550, EC 1.14.13.-). Catalysed by toluene monooxygenase system protein A: AMETH_6110; toluene monooxygenase system protein B: AMETH_6109; toluene monooxygenase system ferredoxin subunit: AMETH_6106; toluene monooxygenase system protein D: AMETH_6108; toluene monooxygenase system protein E: AMETH_6107.
2. Benzyl alcohol => Benzaldehyde. Reaction R01763. No gene is listed for this step.
3. Benzaldehyde => Benzoate. Benzaldehyde + NAD+ + H2O <=> Benzoate + NADH + H+ (R01419, EC 1.2.1.28). Catalysed by benzaldehyde dehydrogenase (NAD): xylC (AMETH_4192).

Further reactions
* p-Tolualdehyde => Toluate. p-Tolualdehyde + NADP+ + H2O <=> Toluate + NADPH + H+ (R05289, EC 1.2.1.28). Catalysed by benzaldehyde dehydrogenase (NAD): xylC.
* 2-Methylbenzaldehyde => o-Toluate. 2-Methylbenzaldehyde + NADP+ + H2O <=> o-Toluate + NADPH + H+ (R05663, EC 1.2.1.28). Catalysed by benzaldehyde dehydrogenase (NAD): xylC.
* 3-Methylbenzaldehyde => m-Methylbenzoate. 3-Methylbenzaldehyde + NADP+ + H2O <=> m-Methylbenzoate + NADPH + H+ (R05664, EC 1.2.1.28). Catalysed by benzaldehyde dehydrogenase (NAD): xylC.
* Benzylsuccinate => Benzylsuccinyl-CoA. Benzylsuccinate + Succinyl-CoA <=> Benzylsuccinyl-CoA + Succinate (R05588, EC 2.8.3.15). Catalysed by benzylsuccinate CoA-transferase BbsE subunit: AMETH_4629; benzylsuccinate CoA-transferase BbsF subunit: AMETH_4630.
* E-Phenylitaconyl-CoA => (2S)-[(R)-Hydroxy(phenyl)methyl]succinyl-CoA. E-Phenylitaconyl-CoA + H2O <=> (2S)-[(R)-Hydroxy(phenyl)methyl]succinyl-CoA (R05599, EC 4.2.1.180). Catalysed by (E)-benzylidenesuccinyl-CoA hydratase: paaG (AMETH_4631).
* p-Cumate => cis-2,3-Dihydroxy-2,3-dihydro-p-cumate. p-Cumate + Oxygen + NADH + H+ <=> cis-2,3-Dihydroxy-2,3-dihydro-p-cumate + NAD+ (R05247, EC 1.14.12.25). Catalysed by p-cumate 2,3-dioxygenase subunit alpha: benA (AMETH_1199); p-cumate 2,3-dioxygenase subunit beta: AMETH_1200.
* cis-2,3-Dihydroxy-2,3-dihydro-p-cumate => 2,3-Dihydroxy-p-cumate. cis-2,3-Dihydroxy-2,3-dihydro-p-cumate + NAD+ <=> 2,3-Dihydroxy-p-cumate + NADH + H+ (R05240, EC 1.3.1.58). Catalysed by 2,3-dihydroxy-2,3-dihydro-p-cumate dehydrogenase: AMETH_1184.
* 2-Hydroxycyclohexane-1-carbonyl-CoA => 2-Oxocyclohexane-1-carbonyl-CoA. 2-Hydroxycyclohexane-1-carbonyl-CoA + NAD+ <=> 2-Oxocyclohexane-1-carbonyl-CoA + NADH + H+ (R05582, EC 1.1.1.-). Catalysed by 2-hydroxycyclohexanecarboxyl-CoA dehydrogenase: fabG3 (AMETH_2241).
* Succinate + 2-Hydroxy-2,4-pentadienoate => 2-Hydroxy-6-oxonona-2,4-diene-1,9-dioate. 2-Hydroxy-2,4-pentadienoate + Succinate <=> 2-Hydroxy-6-oxonona-2,4-diene-1,9-dioate + H2O (R02603, EC 3.7.1.14). Catalysed by 2-hydroxy-6-oxonona-2,4-dienedioate hydrolase: AMETH_1183, mhpC.
* 4-Methylcatechol => 3-Methyl-cis,cis-hexadienedioate. 4-Methylcatechol + Oxygen <=> 3-Methyl-cis,cis-hexadienedioate (R05299, EC 1.13.11.1). Catalysed by catechol 1,2-dioxygenase: catA.
* 3-Methyl-cis,cis-hexadienedioate <=> 3-Methylmuconolactone (R09229, EC 5.5.1.1). Catalysed by muconate cycloisomerase: menC.
* Toluate => cis-1,2-Dihydroxy-4-methylcyclohexa-3,5-diene-1-carboxylate. Toluate + Oxygen + NADPH + H+ <=> cis-1,2-Dihydroxy-4-methylcyclohexa-3,5-diene-1-carboxylate + NADP+ (R05291, EC 1.14.12.-). Catalysed by benzoate/toluate 1,2-dioxygenase subunit alpha: benA; benzoate/toluate 1,2-dioxygenase subunit beta: benB; benzoate/toluate 1,2-dioxygenase reductase component: AMETH_2180.
* 3,4-Dihydroxybenzoate => 3-Carboxy-cis,cis-muconate. 3,4-Dihydroxybenzoate + Oxygen <=> 3-Carboxy-cis,cis-muconate (R01631, EC 1.13.11.3). Catalysed by protocatechuate 3,4-dioxygenase, alpha subunit: pcaG (AMETH_5394); protocatechuate 3,4-dioxygenase, beta subunit: pcaH (AMETH_5395).
* 3-Carboxy-cis,cis-muconate => 2-Carboxy-2,5-dihydro-5-oxofuran-2-acetate. 2-Carboxy-2,5-dihydro-5-oxofuran-2-acetate <=> 3-Carboxy-cis,cis-muconate (R03307, EC 5.5.1.2). Catalysed by 3-carboxy-cis,cis-muconate cycloisomerase: pcaB (AMETH_5393).
* 2-Carboxy-2,5-dihydro-5-oxofuran-2-acetate => 2-Oxo-2,3-dihydrofuran-5-acetate. 2-Carboxy-2,5-dihydro-5-oxofuran-2-acetate <=> 2-Oxo-2,3-dihydrofuran-5-acetate + CO2 (R03470, EC 4.1.1.44). Catalysed by 4-carboxymuconolactone decarboxylase: pcaC (AMETH_1373), pcaC (AMETH_5391).
* 4-Hydroxybenzoate => 3,4-Dihydroxybenzoate. 4-Hydroxybenzoate + Oxygen + NADPH + H+ <=> 3,4-Dihydroxybenzoate + NADP+ + H2O (R01298, EC 1.14.13.2). Catalysed by p-hydroxybenzoate 3-monooxygenase: pobA (AMETH_4586).
* Benzoate => (1R,6S)-1,6-Dihydroxycyclohexa-2,4-diene-1-carboxylate. Benzoate + NADPH + H+ + Oxygen <=> (1R,6S)-1,6-Dihydroxycyclohexa-2,4-diene-1-carboxylate + NADP+ (R05622, EC 1.14.12.10). Catalysed by benzoate/toluate 1,2-dioxygenase subunit alpha: benA; benzoate/toluate 1,2-dioxygenase subunit beta: benB; benzoate/toluate 1,2-dioxygenase reductase component: AMETH_2180.
* 2,3-Dihydroxytoluene => 2-Hydroxy-6-keto-2,4-heptadienoate. 2,3-Dihydroxytoluene + Oxygen <=> 2-Hydroxy-6-keto-2,4-heptadienoate (R04089, EC 1.13.11.2). Catalysed by catechol 2,3-dioxygenase: AMETH_1853.
* Toluene => 3-Cresol. Toluene + Oxygen + NADPH + H+ <=> 3-Cresol + NADP+ + H2O (R03562, EC 1.14.13.-). Catalysed by toluene monooxygenase system protein A: AMETH_6110; toluene monooxygenase system protein B: AMETH_6109; toluene monooxygenase system ferredoxin subunit: AMETH_6106; toluene monooxygenase system protein D: AMETH_6108; toluene monooxygenase system protein E: AMETH_6107.
* 3-Hydroxybenzaldehyde => 3-Hydroxybenzoate. 3-Hydroxybenzaldehyde + NAD+ + H2O <=> 3-Hydroxybenzoate + NADH + H+ (R07667, EC 1.2.1.28). Catalysed by benzaldehyde dehydrogenase (NAD): xylC.
* Toluene => 4-Cresol. Toluene + NADH + H+ + Oxygen <=> 4-Cresol + NAD+ + H2O (R05666, EC 1.14.13.236). Catalysed by toluene monooxygenase system protein A: AMETH_6110; toluene monooxygenase system protein B: AMETH_6109; toluene monooxygenase system ferredoxin subunit: AMETH_6106; toluene monooxygenase system protein D: AMETH_6108; toluene monooxygenase system protein E: AMETH_6107.
* Phenol => 4-Hydroxybenzoate. 4-Hydroxybenzoate <=> Phenol + CO2 (R01238, EC 4.1.1.61). Catalysed by vanillate/4-hydroxybenzoate decarboxylase subunit C: AMETH_5498; flavin prenyltransferase: padI (AMETH_5499); vanillate/4-hydroxybenzoate decarboxylase subunit D: AMETH_5497.
* Cyclohexanone => epsilon-Caprolactone. Cyclohexanone + Oxygen + NADPH + H+ <=> epsilon-Caprolactone + NADP+ + H2O (R02231, EC 1.14.13.22). Catalysed by cyclohexanone monooxygenase: AMETH_3876.
* epsilon-Caprolactone => 6-Hydroxyhexanoic acid. epsilon-Caprolactone + H2O <=> 6-Hydroxyhexanoic acid (R03751, EC 3.1.1.83). Catalysed by epsilon-lactone hydrolase: AMETH_2426, AMETH_3877.
* Adipate semialdehyde => Adipate. Adipate semialdehyde + NADP+ + H2O <=> Adipate + NADPH + H+ (R05099, EC 1.2.1.4). Catalysed by NADP-dependent aldehyde dehydrogenase: AMETH_6878.
* 4-Hydroxyphenylacetate => 3,4-Dihydroxyphenylacetate. 4-Hydroxyphenylacetate + Oxygen + NADH + H+ <=> 3,4-Dihydroxyphenylacetate + NAD+ + H2O (R02698, EC 1.14.14.9). Catalysed by 4-hydroxyphenylacetate 3-monooxygenase: AMETH_1856, AMETH_5243.
* 3,4-Dihydroxy-9,10-secoandrosta-1,3,5(10)-triene-9,17-dione => 3-Hydroxy-5,9,17-trioxo-4,5:9,10-disecoandrosta-1(10),2-dien-4-oate. 3,4-Dihydroxy-9,10-secoandrosta-1,3,5(10)-triene-9,17-dione + Oxygen <=> 3-Hydroxy-5,9,17-trioxo-4,5:9,10-disecoandrosta-1(10),2-dien-4-oate (R04597, EC 1.13.11.25). Catalysed by 3,4-dihydroxy-9,10-secoandrosta-1,3,5(10)-triene-9,17-dione 4,5-dioxygenase: AMETH_4836.
* 3-Hydroxy-5,9,17-trioxo-4,5:9,10-disecoandrosta-1(10),2-dien-4-oate => 3-[(3aS,4S,7aS)-7a-Methyl-1,5-dioxo-octahydro-1H-inden-4-yl]propanoate. 3-Hydroxy-5,9,17-trioxo-4,5:9,10-disecoandrosta-1(10),2-dien-4-oate + H2O <=> 3-[(3aS,4S,7aS)-7a-Methyl-1,5-dioxo-octahydro-1H-inden-4-yl]propanoate + (2Z,4Z)-2-Hydroxyhexa-2,4-dienoate (R09883, EC 3.7.1.17). Catalysed by 4,5:9,10-diseco-3-hydroxy-5,9,17-trioxoandrosta-1(10),2-diene-4-oate hydrolase: mhpC (AMETH_4837).
* 3-Vinylcatechol => 2-Hydroxy-6-oxoocta-2,4,7-trienoate. 3-Vinylcatechol + Oxygen <=> 2-Hydroxy-6-oxoocta-2,4,7-trienoate (R05404, EC 1.13.11.2). Catalysed by catechol 2,3-dioxygenase: AMETH_1853.
* 2-Hydroxy-6-oxoocta-2,4,7-trienoate => Acrylic acid + 2-Hydroxy-2,4-pentadienoate. 2-Hydroxy-6-oxoocta-2,4,7-trienoate + H2O <=> 2-Hydroxy-2,4-pentadienoate + Acrylic acid (R05362, EC 3.7.1.9). Catalysed by 2-hydroxymuconate-semialdehyde hydrolase: mhpC.
* 2,4-Dichlorophenol => 3,5-Dichlorocatechol. 2,4-Dichlorophenol + Oxygen + NADPH + H+ <=> 3,5-Dichlorocatechol + NADP+ + H2O (R03997, EC 1.14.13.20). Catalysed by 2,4-dichlorophenol 6-monooxygenase: AMETH_1296.
* 2-Chloromaleylacetate => 2-Maleylacetate. 2-Chloromaleylacetate + NADH <=> 2-Maleylacetate + NAD+ + Cl- (R05355, EC 1.3.1.32). Catalysed by maleylacetate reductase: AMETH_1295.
* 4-Chlorophenol => 4-Chlorocatechol. 4-Chlorophenol + Oxygen + NADPH + H+ <=> 4-Chlorocatechol + NADP+ + H2O (R05441, EC 1.14.13.20). Catalysed by 2,4-dichlorophenol 6-monooxygenase: AMETH_1296.
* (4R,7R)-4-Isopropenyl-7-methyl-2-oxo-oxepanone => (3R)-6-Hydroxy-3-isopropenyl-heptanoate. (4R,7R)-4-Isopropenyl-7-methyl-2-oxo-oxepanone + H2O <=> (3R)-6-Hydroxy-3-isopropenyl-heptanoate (R06390, EC 3.1.1.83). Catalysed by epsilon-lactone hydrolase: AMETH_2426, AMETH_3877.
* 3-(3-Hydroxyphenyl)propanoic acid => 3-(2,3-Dihydroxyphenyl)propanoate. 3-(3-Hydroxyphenyl)propanoic acid + Oxygen + NADH + H+ <=> 3-(2,3-Dihydroxyphenyl)propanoate + H2O + NAD+ (R06786, EC 1.14.13.127). Catalysed by 3-(3-hydroxy-phenyl)propionate hydroxylase: AMETH_4196.
* 3-(2,3-Dihydroxyphenyl)propanoate => 2-Hydroxy-6-oxonona-2,4-diene-1,9-dioate. 3-(2,3-Dihydroxyphenyl)propanoate + Oxygen <=> 2-Hydroxy-6-oxonona-2,4-diene-1,9-dioate (R04376, EC 1.13.11.16). Catalysed by 2,3-dihydroxyphenylpropionate 1,2-dioxygenase: mhpB.
* Phenylpropanoate => cis-3-(Carboxy-ethyl)-3,5-cyclo-hexadiene-1,2-diol. Phenylpropanoate + Oxygen + NADH + H+ <=> cis-3-(Carboxy-ethyl)-3,5-cyclo-hexadiene-1,2-diol + NAD+ (R06782, EC 1.14.12.19). Catalysed by 3-phenylpropionate/trans-cinnamate dioxygenase ferredoxin reductase component: hcaD, AMETH_3239, fprD, AMETH_6105; 3-phenylpropionate/trans-cinnamate dioxygenase ferredoxin component: hcaC2.
* 1-Hydroxymethylnaphthalene => 1-Naphthaldehyde. 1-Hydroxymethylnaphthalene + NAD+ <=> 1-Naphthaldehyde + NADH + H+ (R06917, EC 1.1.1.1). Catalysed by S-(hydroxymethyl)glutathione dehydrogenase / alcohol dehydrogenase: AMETH_1105; alcohol dehydrogenase, propanol-preferring: adh (AMETH_3390), AMETH_3880, AMETH_4585.
* (2-Naphthyl)methanol => 2-Naphthaldehyde. (2-Naphthyl)methanol + NAD+ <=> 2-Naphthaldehyde + NADH + H+ (R06927, EC 1.1.1.1). Catalysed by S-(hydroxymethyl)glutathione dehydrogenase / alcohol dehydrogenase: AMETH_1105; alcohol dehydrogenase, propanol-preferring: adh, AMETH_3880, AMETH_4585.
* 2-Bromomaleylacetate => 2-Maleylacetate. 2-Bromomaleylacetate + NADH + H+ <=> 2-Maleylacetate + NAD+ + Bromide (R07781, EC 1.3.1.32). Catalysed by maleylacetate reductase: AMETH_1295.
* 2-Fluorobenzoate => 6-Fluorocyclohexadiene-cis,cis-1,2-diol-1-carboxylate. 2-Fluorobenzoate + NADH + H+ + Oxygen <=> 6-Fluorocyclohexadiene-cis,cis-1,2-diol-1-carboxylate + NAD+ (R08101, EC 1.14.12.10). Catalysed by benzoate/toluate 1,2-dioxygenase subunit alpha: benA; benzoate/toluate 1,2-dioxygenase subunit beta: benB; benzoate/toluate 1,2-dioxygenase reductase component: AMETH_2180.
* 3-Fluorobenzoate => 5-Fluorocyclohexadiene-cis,cis-1,2-diol-1-carboxylate. 3-Fluorobenzoate + NADH + H+ + Oxygen <=> 5-Fluorocyclohexadiene-cis,cis-1,2-diol-1-carboxylate + NAD+ (R08109, EC 1.14.12.10). Catalysed by benzoate/toluate 1,2-dioxygenase subunit alpha: benA; benzoate/toluate 1,2-dioxygenase subunit beta: benB; benzoate/toluate 1,2-dioxygenase reductase component: AMETH_2180.
* 4-Fluorobenzoate => 4-Fluorocyclohexadiene-cis,cis-1,2-diol-1-carboxylate. 4-Fluorobenzoate + NADH + H+ + Oxygen <=> 4-Fluorocyclohexadiene-cis,cis-1,2-diol-1-carboxylate + NAD+ (R08110, EC 1.14.12.10). Catalysed by benzoate/toluate 1,2-dioxygenase subunit alpha: benA; benzoate/toluate 1,2-dioxygenase subunit beta: benB; benzoate/toluate 1,2-dioxygenase reductase component: AMETH_2180.

Modules complete in this genome
* Trans-cinnamate degradation, trans-cinnamate => acetyl-CoA (M00545)
* Catechol ortho-cleavage, catechol => 3-oxoadipate (M00568)
* Catechol meta-cleavage, catechol => acetyl-CoA / 4-methylcatechol => propanoyl-CoA (M00569)
